Pathway: Arginine and proline metabolism - Escherichia coli 55989 (EAEC)
KEGG pathway eck00330
Organism: Escherichia coli 55989 (EAEC) (Prokaryotes > Bacteria > Enterobacteria > Escherichia)
Derived from the reference map by orthology, which does not show that the pathway is active here.
Class: Metabolism > Amino acid metabolism

## GABA biosynthesis, prokaryotes, putrescine => GABA (module M00136, complete in this genome)
(1) Putrescine => gamma-L-Glutamylputrescine. ATP + L-Glutamate + Putrescine <=> ADP + Orthophosphate + gamma-L-Glutamylputrescine (R07414, EC 6.3.1.11). Catalysed by gamma-glutamylputrescine synthase: puuA (EC55989_1459).
(2) gamma-L-Glutamylputrescine => gamma-Glutamyl-gamma-aminobutyraldehyde. gamma-L-Glutamylputrescine + H2O + Oxygen <=> gamma-Glutamyl-gamma-aminobutyraldehyde + Ammonia + Hydrogen peroxide (R07415, EC 1.4.3.-). Catalysed by gamma-glutamylputrescine oxidase: puuB (EC55989_1463).
(3) gamma-Glutamyl-gamma-aminobutyraldehyde => 4-(L-gamma-Glutamylamino)butanoate. gamma-Glutamyl-gamma-aminobutyraldehyde + NAD+ + H2O <=> 4-(L-gamma-Glutamylamino)butanoate + NADH + H+ (R07417, EC 1.2.1.99). Catalysed by 4-(gamma-glutamylamino)butanal dehydrogenase: puuC (EC55989_1462). Alternatively: gamma-Glutamyl-gamma-aminobutyraldehyde + NADP+ + H2O <=> 4-(L-gamma-Glutamylamino)butanoate + NADPH + H+ (R07418, EC 1.2.1.99). Catalysed by 4-(gamma-glutamylamino)butanal dehydrogenase: puuC.
(4) 4-(L-gamma-Glutamylamino)butanoate => 4-Aminobutanoate. 4-(L-gamma-Glutamylamino)butanoate + H2O <=> 4-Aminobutanoate + L-Glutamate (R07419, EC 3.5.1.94). Catalysed by gamma-glutamyl-gamma-aminobutyrate hydrolase: puuD (EC55989_1460).

## Arginine succinyltransferase pathway, arginine => glutamate (module M00879, complete in this genome)
(1) L-Arginine => N2-Succinyl-L-arginine. Succinyl-CoA + L-Arginine <=> CoA + N2-Succinyl-L-arginine (R00832, EC 2.3.1.109). Catalysed by arginine N-succinyltransferase: astA (EC55989_1915).
(2) N2-Succinyl-L-arginine => N2-Succinyl-L-ornithine. N2-Succinyl-L-arginine + 2 H2O <=> N2-Succinyl-L-ornithine + CO2 + 2 Ammonia (R04189, EC 3.5.3.23). Catalysed by succinylarginine dihydrolase: astB (EC55989_1913).
(3) N2-Succinyl-L-ornithine => N-Succinyl-L-glutamate 5-semialdehyde. N2-Succinyl-L-ornithine + 2-Oxoglutarate <=> N-Succinyl-L-glutamate 5-semialdehyde + L-Glutamate (R04217, EC 2.6.1.81). Catalysed by succinylornithine aminotransferase: astC (EC55989_1916).
(4) N-Succinyl-L-glutamate 5-semialdehyde => N-Succinyl-L-glutamate. N-Succinyl-L-glutamate 5-semialdehyde + NAD+ + H2O <=> N-Succinyl-L-glutamate + NADH + H+ (R05049, EC 1.2.1.71). Catalysed by succinylglutamic semialdehyde dehydrogenase: astD (EC55989_1914).
(5) N-Succinyl-L-glutamate => L-Glutamate. N-Succinyl-L-glutamate + H2O <=> L-Glutamate + Succinate (R00411, EC 3.5.1.96). Catalysed by succinylglutamate desuccinylase: astE (EC55989_1912).

## Polyamine biosynthesis, arginine => agmatine => putrescine => spermidine (module M00133, complete in this genome)
(1) L-Arginine => Agmatine. L-Arginine <=> Agmatine + CO2 (R00566, EC 4.1.1.19). Catalysed by arginine decarboxylase: adiA (EC55989_4608); arginine decarboxylase: speA (EC55989_3231).
(2) Agmatine => Putrescine. Agmatine + H2O <=> Putrescine + Urea (R01157, EC 3.5.3.11). Catalysed by agmatinase: speB (EC55989_3229).
(3) New starting compound: S-Adenosyl-L-methionine => S-Adenosylmethioninamine. S-Adenosyl-L-methionine + H+ <=> S-Adenosylmethioninamine + CO2 (R00178, EC 4.1.1.50). Catalysed by S-adenosylmethionine decarboxylase: speD (EC55989_0113).
(4) S-Adenosylmethioninamine + Putrescine => Spermidine. S-Adenosylmethioninamine + Putrescine <=> 5'-Methylthioadenosine + Spermidine (R01920, EC 2.5.1.16). Catalysed by spermidine synthase: speE (EC55989_0114).

## Proline biosynthesis, glutamate => proline (module M00015, complete in this genome)
(1) L-Glutamate => L-Glutamyl 5-phosphate. ATP + L-Glutamate <=> ADP + L-Glutamyl 5-phosphate (R00239, EC 2.7.2.11). Catalysed by glutamate 5-kinase: proB (EC55989_0266).
(2) L-Glutamyl 5-phosphate => L-Glutamate 5-semialdehyde. L-Glutamate 5-semialdehyde + Orthophosphate + NADP+ <=> L-Glutamyl 5-phosphate + NADPH + H+ (R03313, EC 1.2.1.41). Catalysed by glutamate-5-semialdehyde dehydrogenase: proA (EC55989_0267).
(3) L-Glutamate 5-semialdehyde <=> (S)-1-Pyrroline-5-carboxylate. L-Glutamate 5-semialdehyde <=> (S)-1-Pyrroline-5-carboxylate + H2O (R03314). Non-enzymatic.
(4) (S)-1-Pyrroline-5-carboxylate <=> L-Proline. L-Proline + NADP+ <=> (S)-1-Pyrroline-5-carboxylate + NADPH + H+ (R01251, EC 1.5.1.2). Catalysed by pyrroline-5-carboxylate reductase: proC (EC55989_0395).

## Proline degradation, proline => glutamate (module M00970, complete in this genome)
(1) L-Proline => (S)-1-Pyrroline-5-carboxylate. L-Proline + Quinone <=> (S)-1-Pyrroline-5-carboxylate + Hydroquinone (R01253, EC 1.5.5.2). Catalysed by RHH-type transcriptional regulator, proline utilization regulon repressor / proline dehydrogenase / delta 1-pyrroline-5-carboxylate dehydrogenase: putA (EC55989_1125).
(2) (S)-1-Pyrroline-5-carboxylate <=> L-Glutamate 5-semialdehyde. L-Glutamate 5-semialdehyde <=> (S)-1-Pyrroline-5-carboxylate + H2O (R03314). Non-enzymatic.
(3) L-Glutamate 5-semialdehyde => L-Glutamate. L-Glutamate 5-semialdehyde + NADP+ + H2O <=> L-Glutamate + NADPH + H+ (R13148, EC 1.2.1.88). Catalysed by RHH-type transcriptional regulator, proline utilization regulon repressor / proline dehydrogenase / delta 1-pyrroline-5-carboxylate dehydrogenase: putA.

## Further reactions
* (S)-1-Pyrroline-5-carboxylate <=> L-Proline. L-Proline + NAD+ <=> (S)-1-Pyrroline-5-carboxylate + NADH + H+ (R01248, EC 1.5.1.2). Catalysed by pyrroline-5-carboxylate reductase: proC.
* L-Ornithine => Putrescine. L-Ornithine <=> Putrescine + CO2 (R00670, EC 4.1.1.17). Catalysed by ornithine decarboxylase: speF (EC55989_0677), speC (EC55989_3258).
* 4-Aminobutyraldehyde => 4-Aminobutanoate. 4-Aminobutyraldehyde + NAD+ + H2O <=> 4-Aminobutanoate + NADH + H+ (R02549, EC 1.2.1.19). Catalysed by aminobutyraldehyde dehydrogenase: ydcW (EC55989_1576).
* Putrescine => N-Acetylputrescine. Acetyl-CoA + Putrescine <=> CoA + N-Acetylputrescine (R01154, EC 2.3.1.57). Catalysed by diamine N-acetyltransferase: speG (EC55989_1749).
* Putrescine => 4-Aminobutyraldehyde. Putrescine + 2-Oxoglutarate <=> 4-Aminobutyraldehyde + L-Glutamate (R01155, EC 2.6.1.82). Catalysed by putrescine aminotransferase: ygjG (EC55989_3487).
* Creatinine => N-Methylhydantoin. Creatinine + H2O <=> N-Methylhydantoin + Ammonia (R02922, EC 3.5.4.21). Catalysed by cytosine/creatinine deaminase: codA (EC55989_0344).
* L-Glutamate 5-semialdehyde => L-Glutamate. L-Glutamate 5-semialdehyde + NAD+ + H2O <=> L-Glutamate + NADH + H+ (R00245, EC 1.2.1.88). Catalysed by RHH-type transcriptional regulator, proline utilization regulon repressor / proline dehydrogenase / delta 1-pyrroline-5-carboxylate dehydrogenase: putA.
* (S)-1-Pyrroline-5-carboxylate => L-Glutamate. (S)-1-Pyrroline-5-carboxylate + NAD+ + 2 H2O <=> L-Glutamate + NADH + H+ (R00707, EC 1.2.1.88). Catalysed by RHH-type transcriptional regulator, proline utilization regulon repressor / proline dehydrogenase / delta 1-pyrroline-5-carboxylate dehydrogenase: putA.
* L-1-Pyrroline-3-hydroxy-5-carboxylate => Hydroxyproline. Hydroxyproline + NAD+ <=> L-1-Pyrroline-3-hydroxy-5-carboxylate + NADH + H+ (R03291, EC 1.5.1.2). Catalysed by pyrroline-5-carboxylate reductase: proC.
* L-1-Pyrroline-3-hydroxy-5-carboxylate => Hydroxyproline. Hydroxyproline + NADP+ <=> L-1-Pyrroline-3-hydroxy-5-carboxylate + NADPH + H+ (R03293, EC 1.5.1.2). Catalysed by pyrroline-5-carboxylate reductase: proC.
* L-4-Hydroxyglutamate semialdehyde => L-erythro-4-Hydroxyglutamate. L-erythro-4-Hydroxyglutamate + NADH + H+ <=> L-4-Hydroxyglutamate semialdehyde + NAD+ + H2O (R05051, EC 1.2.1.88). Catalysed by RHH-type transcriptional regulator, proline utilization regulon repressor / proline dehydrogenase / delta 1-pyrroline-5-carboxylate dehydrogenase: putA.
* L-erythro-4-Hydroxyglutamate => (4R)-4-Hydroxy-2-oxoglutarate. L-erythro-4-Hydroxyglutamate + 2-Oxoglutarate <=> (4R)-4-Hydroxy-2-oxoglutarate + L-Glutamate (R05052, EC 2.6.1.1). Catalysed by aspartate aminotransferase: aspC (EC55989_0977).
* L-1-Pyrroline-3-hydroxy-5-carboxylate => L-erythro-4-Hydroxyglutamate. L-1-Pyrroline-3-hydroxy-5-carboxylate + NAD+ + 2 H2O <=> L-erythro-4-Hydroxyglutamate + NADH + H+ (R04444, EC 1.2.1.88). Catalysed by RHH-type transcriptional regulator, proline utilization regulon repressor / proline dehydrogenase / delta 1-pyrroline-5-carboxylate dehydrogenase: putA.
* L-1-Pyrroline-3-hydroxy-5-carboxylate => L-erythro-4-Hydroxyglutamate. L-1-Pyrroline-3-hydroxy-5-carboxylate + NADP+ + 2 H2O <=> L-erythro-4-Hydroxyglutamate + NADPH + H+ (R04445, EC 1.2.1.88). Catalysed by RHH-type transcriptional regulator, proline utilization regulon repressor / proline dehydrogenase / delta 1-pyrroline-5-carboxylate dehydrogenase: putA.

## Compounds on the reference map, across all species
Peptide; S-Adenosyl-L-methionine; Pyruvate; L-Glutamate; Glyoxylate; L-Arginine; L-Ornithine; Urea; Putrescine; L-Proline; Agmatine; Sarcosine; p-Coumaroyl-CoA; Creatine; Spermidine; 4-Aminobutanoate; Feruloyl-CoA; 5-Aminopentanoate; N-Carbamoylputrescine; L-Aspartate 4-semialdehyde; Nitric oxide; 4-Aminobutyraldehyde; Guanidinoacetate; Spermine; D-Proline; Creatinine; Homocarnosine; 1,3-Diaminopropane; 4-Guanidinobutanoate; N-Carbamoylsarcosine; 5-Amino-2-oxopentanoic acid; S-Adenosylmethioninamine; Hydroxyproline; L-Glutamate 5-semialdehyde; N-Acetyl-L-glutamate 5-semialdehyde; Nopaline; Phosphocreatine; N-Methylhydantoin; 4-Guanidinobutanal; N-Acetylputrescine; 4-Acetamidobutanoate; 4-Guanidinobutanamide; Phosphoguanidinoacetate; L-Glutamyl 5-phosphate; N2-Succinyl-L-arginine; Norspermidine; N2-Succinyl-L-ornithine; 1-Pyrroline-2-carboxylate; 5-Guanidino-2-oxopentanoate; (S)-1-Pyrroline-5-carboxylate; Octopine; L-1-Pyrroline-3-hydroxy-5-carboxylate; trans-3-Hydroxy-L-proline; N-Succinyl-L-glutamate; N-Succinyl-L-glutamate 5-semialdehyde; N(omega)-Hydroxyarginine; N4-Acetylaminobutanal; L-4-Hydroxyglutamate semialdehyde; L-Arginine phosphate; (4R)-4-Hydroxy-2-oxoglutarate; L-erythro-4-Hydroxyglutamate; Feruloylputrescine; gamma-L-Glutamylputrescine; gamma-Glutamyl-gamma-aminobutyraldehyde; 4-(L-gamma-Glutamylamino)butanoate; Carboxyspermidine; Carboxynorspermidine; p-Coumaroylputrescine; cis-3-Hydroxy-L-proline; N1-(3-Aminopropyl)agmatine; N1-[(S)-3-amino-3-carboxypropyl]agmatine

## Modules complete in this genome
* Polyamine biosynthesis, arginine => agmatine => putrescine => spermidine (M00133)
* GABA biosynthesis, prokaryotes, putrescine => GABA (M00136)
* Proline biosynthesis, glutamate => proline (M00015)
* Arginine succinyltransferase pathway, arginine => glutamate (M00879)
* Proline degradation, proline => glutamate (M00970)

## Related pathways
* Citrate cycle (TCA cycle); Arginine biosynthesis; Alanine, aspartate and glutamate metabolism; Glycine, serine and threonine metabolism; Cysteine and methionine metabolism; Lysine degradation; beta-Alanine metabolism; D-Amino acid metabolism; Glutathione metabolism; Glyoxylate and dicarboxylate metabolism; Butanoate metabolism; Pantothenate and CoA biosynthesis
